One subsystem of GCA_000026225.1 (dienerlab/2026_strain_course), a genome-scale metabolic model of an organism or community that the file does not name: 12 reactions and 16 genes.

1. acetyl-CoA:phosphate acetyltransferase, EC 2.3.1.8
   Phosphate + Acetyl-CoA <-> CoA + Acetylphosphate  (cytosol)
   Genes: CU928158_2_1908 or CU928158_2_662 or CU928158_2_808

2. ATP:acetate phosphotransferase, EC 2.7.2.15, 2.7.2.1
   ATP + Acetate <-> ADP + Acetylphosphate  (cytosol)
   Genes: CU928158_2_1142 or CU928158_2_1918 or CU928158_2_659 or CU928158_2_660 or CU928158_2_809

3. 5,10-methylenetetrahydrofolate:NADP+ oxidoreductase, EC 1.5.1.5
   NADP + 5-10-Methylenetetrahydrofolate <-> NADPH + 5-10-Methenyltetrahydrofolate  (cytosol)
   Genes: CU928158_2_521

4. 5,10-Methenyltetrahydrofolate 5-hydrolase(decyclizing), EC 3.5.4.9
   H2O + 5-10-Methenyltetrahydrofolate <-> H+ + 10-Formyltetrahydrofolate  (cytosol)
   Genes: CU928158_2_521

5. 10-Formyltetrahydrofolate amidohydrolase, EC 3.5.1.10
   H2O + 10-Formyltetrahydrofolate -> H+ + Formate + Tetrahydrofolate  (cytosol)
   Genes: CU928158_2_1626

6. Formate:NAD+ oxidoreductase, EC 1.17.1.9
   NAD + Formate -> CO2 + NADH  (cytosol)
   Genes: CU928158_2_1399 or CU928158_2_3669

7. 5,10-Methylenetetrahydrofolate:glycine hydroxymethyltransferase, EC 2.1.2.1
   H2O + Glycine + 5-10-Methylenetetrahydrofolate <-> L-Serine + Tetrahydrofolate  (cytosol)
   Genes: CU928158_2_3612 or CU928158_2_579

8. L-serine ammonia-lyase, EC 4.3.1.19
   L-Serine -> Pyruvate + NH3  (cytosol)
   Genes: CU928158_2_2901 or CU928158_2_3541

9. pyruvate ferredoxin oxidoreductase, EC 1.2.7.1
   H+ + CO2 + Acetyl-CoA + 2 Reducedferredoxin <-> Pyruvate + CoA + 2 Oxidizedferredoxin  (cytosol)

10. 5,10-methylenetetrahydromethanopterin:glycine hydroxymethyltransferase, EC 2.1.2.1
   L-Serine + H4MPT -> H2O + Glycine + 5,10-Methylenetetrahydromethanopterin  (cytosol)
   Genes: CU928158_2_3612 or CU928158_2_579 Closed in the default model.

11. ATP:propanoate phosphotransferase, EC 2.7.2.15, 2.7.2.1
   ATP + Propionate <-> ADP + Propionyl phosphate  (cytosol)
   Genes: CU928158_2_1142 or CU928158_2_1918 or CU928158_2_659 or CU928158_2_660 or CU928158_2_809

12. 2-iminopropanoate deaminase, EC 3.5.99.10
   H2O + 2-iminiopropanoate -> Pyruvate + NH3  (cytosol)

Genes: CU928158_2_2901, CU928158_2_3541, CU928158_2_1908, CU928158_2_662, CU928158_2_808, CU928158_2_1142, CU928158_2_1918, CU928158_2_659, CU928158_2_660, CU928158_2_809, CU928158_2_1399, CU928158_2_3669, CU928158_2_1626, CU928158_2_3612, CU928158_2_579, CU928158_2_521

Subsystem: purine nucleobases degradation II (anaerobic)